Aminoacyl-tRNA biosynthesis in Sinorhizobium fredii USDA 257
Subsystem of Path2Models BMID000000142285, a genome-scale metabolic model of Sinorhizobium fredii USDA 257. It holds 23 reactions and 29 genes.
The model assigns no subsystems; reactions are grouped by the KEGG pathway of their KEGG reaction, so a group may be only a fragment of its pathway. Arrows are two-way because the pipeline did not curate directions.

1. selenophosphate:L-seryl-tRNASec selenium transferase (MNXR55909_i), EC 2.9.1.1
   H(+) + phosphate + L-selenocysteinyl-tRNA(Sec) <=> selenophosphate + L-seryl-tRNA(Sec)  (intracellular)
   Genes: USDA257_p05010

2. L-serine:tRNASec ligase (AMP-forming) (MNXR60695_i), EC 6.1.1.11
   H(+) + ATP + L-serine + tRNA(Sec) <=> diphosphate(3-) + AMP + L-seryl-tRNA(Sec)  (intracellular)
   Genes: USDA257_c35710

3. L-glutamate:tRNA(Glu) ligase (AMP-forming) (MNXR48752_i), EC 6.1.1.17, 6.1.1.24
   ATP + L-glutamate + tRNA(Glu) <=> diphosphate(3-) + AMP + L-glutamyl-tRNA(Glu)  (intracellular)
   Genes: USDA257_c53750

4. Glu-tRNA(Gln):L-glutamine amido-ligase(ADP-forming) (MNXR59559_i), EC 6.3.5.7
   H2O + ATP + L-glutamine zwitterion + L-glutamyl-tRNA(Glu) <=> 2 H(+) + ADP + L-glutamate + Gln-tRNA(Gln) + phosphate  (intracellular)
   Genes: USDA257_c33470 or USDA257_c33480 or USDA257_c33510 or USDA257_c56070 or USDA257_c60330

5. Asp-tRNA(Asn):L-glutamine amido-ligase (ADP-forming) (MNXR36000_i), EC 6.3.5.6
   H2O + ATP + L-glutamine zwitterion + L-aspartyl-tRNA(Asn) <=> 2 H(+) + ADP + L-glutamate + Asn-tRNA(Asn) + phosphate  (intracellular)
   Genes: USDA257_c33470 or USDA257_c33480 or USDA257_c33510 or USDA257_c56070 or USDA257_c60330

6. L-Isoleucine:tRNA(Ile) ligase (AMP-forming) (MNXR48610_i), EC 6.1.1.5
   H(+) + diphosphate(3-) + AMP + L-isoleucyl-tRNA(Ile) <=> L-isoleucine zwitterion + ATP + tRNA(Ile)  (intracellular)
   Genes: USDA257_c05130

7. L-Histidine:tRNA(His) ligase (AMP-forming) (MNXR48609_i), EC 6.1.1.21
   H(+) + diphosphate(3-) + AMP + L-histidyl-tRNA(His) <=> L-histidine zwitterion + ATP + tRNA(His)  (intracellular)
   Genes: USDA257_c05010

8. L-Phenylalanine:tRNA(Ala) ligase (AMP-forming) (MNXR48614_i), EC 6.1.1.20
   H(+) + diphosphate(3-) + AMP + L-phenylalanyl-tRNA(Phe) <=> ATP + tRNA(Phe) + L-phenylalanine  (intracellular)
   Genes: USDA257_c61340 or USDA257_c61350

9. L-Arginine:tRNA(Arg) ligase (AMP-forming) (MNXR48603_i), EC 6.1.1.19
   2 H(+) + diphosphate(3-) + AMP + Arg-tRNA(Arg) <=> ATP + L-argininium(1+) + tRNA(Arg)  (intracellular)
   Genes: USDA257_c35620

10. L-Cysteine:tRNA(Cys) ligase (AMP-forming) (MNXR55176_i), EC 6.1.1.16
   H(+) + ATP + L-cysteine zwitterion + tRNA(Cys) <=> diphosphate(3-) + AMP + L-cysteinyl-tRNA(Cys)  (intracellular)
   Genes: USDA257_c08350

11. glycine:tRNA(Gly) ligase (AMP-forming) (MNXR48608_i), EC 6.1.1.14
   H(+) + diphosphate(3-) + AMP + glycyl-tRNA(Gly) <=> glycine + ATP + tRNA(Gly)  (intracellular)
   Genes: USDA257_c05610 or USDA257_c05650

12. L-Aspartate:tRNA(Asp) ligase (AMP-forming) (MNXR55086_i), EC 6.1.1.12, 6.1.1.23
   ATP + L-aspartate(1-) + tRNA(Asp) <=> diphosphate(3-) + AMP + L-aspartyl-tRNA(Asn)  (intracellular)
   Genes: USDA257_c09140

13. L-Serine:tRNA(Ser) ligase (AMP-forming) (MNXR48615_i), EC 6.1.1.11
   H(+) + diphosphate(3-) + AMP + L-seryl-tRNA(Ser) <=> ATP + L-serine + tRNA(Ser)  (intracellular)
   Genes: USDA257_c35710

14. L-Methionine:tRNAMet ligase (AMP-forming) (MNXR48613_i), EC 6.1.1.10
   H(+) + diphosphate(3-) + AMP + Met-tRNA(Met) <=> ATP + L-methionine zwitterion + tRNA(Met)  (intracellular)
   Genes: USDA257_c40380

15. L-Valine:tRNAVal ligase (AMP-forming) (MNXR50045_i), EC 6.1.1.9
   H(+) + diphosphate(3-) + AMP + L-valyl-tRNA(Val) <=> L-valine zwitterion + ATP + tRNA(Val)  (intracellular)
   Genes: USDA257_c35550

16. L-Alanine:tRNA(Ala) ligase (AMP-forming) (MNXR39686_i), EC 6.1.1.7
   H(+) + diphosphate(3-) + AMP + Ala-tRNA(Ala) <=> ATP + L-alanine zwitterion + tRNA(Ala)  (intracellular)
   Genes: USDA257_c40720

17. L-Lysine:tRNALys ligase (AMP-forming) (MNXR55679_i), EC 6.1.1.6
   H(+) + ATP + L-lysinium(1+) + MNXM95609 <=> diphosphate(3-) + AMP + L-lysyl-tRNA(Lys)  (intracellular)
   Genes: USDA257_c53760 or USDA257_c61200

18. L-Leucine:tRNA(Leu) ligase (AMP-forming) (MNXR48611_i), EC 6.1.1.4
   H(+) + diphosphate(3-) + AMP + Leu-tRNA(Leu) <=> L-leucine zwitterion + ATP + tRNA(Leu)  (intracellular)
   Genes: USDA257_c58490

19. L-Threonine:tRNA(Thr) ligase (AMP-forming) (MNXR48616_i), EC 6.1.1.3
   H(+) + diphosphate(3-) + AMP + L-threonyl-tRNA(Thr) <=> L-threonine zwitterion + ATP + tRNA(Thr)  (intracellular)
   Genes: USDA257_c34600

20. L-Tryptophan -tRNA(Trp) ligase (AMP-forming) (MNXR48617_i), EC 6.1.1.2
   H(+) + diphosphate(3-) + AMP + L-tryptophyl-tRNA(Trp) <=> ATP + tRNA(Trp) + L-tryptophan zwitterion  (intracellular)
   Genes: USDA257_c00350

21. L-Tyrosine:tRNA(Tyr) ligase (AMP-forming) (MNXR39679_i), EC 6.1.1.1
   H(+) + diphosphate(3-) + AMP + L-tyrosyl-tRNA(Tyr) <=> ATP + L-tyrosine zwitterion + tRNA(Tyr)  (intracellular)
   Genes: USDA257_c37960

22. L-proline:tRNA(Pro) ligase (AMP-forming) (MNXR39691_i), EC 6.1.1.15
   H(+) + diphosphate(3-) + AMP + L-prolyl-tRNA(Pro) <=> L-proline + ATP + tRNA(Pro)  (intracellular)
   Genes: USDA257_c33170

23. 10-Formyltetrahydrofolate:L-methionyl-tRNA N-formyltransferase (MNXR55425_i), EC 2.1.2.9
   (6S)-5,6,7,8-tetrahydrofolate + N-formylmethionyl-tRNA(fMet) <=> 10-formyltetrahydrofolate(2-) + Met-tRNA(Met)  (intracellular)
   Genes: USDA257_c00580 or USDA257_c32210